# De Novo Triacylglycerol Biosynthesis TG(i-21:0/22:0/20:0) (PW166263)

Organism: Bos taurus
Category: Metabolic
Propagated by homology from PW041940

## Reactions among these elements
1. Dihydroxyacetone phosphate + NADH => Glycerol 3-phosphate + NAD; enzyme: Glycerol-3-phosphate dehydrogenase [NAD(+)], cytoplasmic (GPD1)
2. Isoheneicosanoyl-CoA + Glycerol 3-phosphate => Coenzyme A + LysoPA(i-21:0/0:0); enzyme: Glycerol-3-phosphate acyltransferase (GNPAT)
3. LysoPA(i-21:0/0:0) + Docosanoyl-CoA => Coenzyme A + PA(i-21:0/22:0); enzyme: 1-Acyl-sn-glycerol-3-phosphate acyltransferase
4. PA(i-21:0/22:0) + Water => DG(i-21:0/22:0/0:0) + Phosphate; enzyme: Phosphatidate phosphatase
5. DG(i-21:0/22:0/0:0) + Eicosanoyl-CoA => TG(i-21:0/22:0/20:0) + Coenzyme A; enzyme: Diacylglycerol O-acyltransferase

## Proteins
Glycerol-3-phosphate dehydrogenase [NAD(+)], cytoplasmic (GPD1, Q5EA88)

## Metabolites
Coenzyme A; DG(i-21:0/22:0/0:0); Dihydroxyacetone phosphate; Docosanoyl-CoA; Eicosanoyl-CoA; Glycerol 3-phosphate; Hydrogen Ion; Isoheneicosanoyl-CoA; LysoPA(i-21:0/0:0); NAD; NADH; PA(i-21:0/22:0); Phosphate; TG(i-21:0/22:0/20:0); Water

## Summary
A triglyceride (TG, triacylglycerol, TAG, or triacylglyceride) is an ester derived from glycerol and three fatty acids. Triglycerides are the main constituents of body fat in humans and other animals, as well as vegetable fat. They are also present in the blood to enable the bidirectional transference of adipose fat and blood glucose from the liver, and are a major component of human skin oils. (Wikipedia) De novo biosynthesis of triglycerides is also known as the phosphatidic acid pathway, and it is mainly associated with the liver and adipose tissue. All membrane-localized enzymes are coloured dark green in the image. First, dihydroxyacetone phosphate (or glycerone phosphate) from glycolysis is used by the cytosolic enzyme glycerol-3-phosphate dehydrogenase [NAD(+)] to synthesize sn-glycerol 3-phosphate. Second, the mitochondrial outer membrane enzyme glycerol-3-phosphate acyltransferase esterifies an acyl-group to the sn-1 position of sn-glycerol 3-phosphate to form 1-acyl-sn-glycerol 3-phosphate (lysophosphatidic acid or LPA). The next three steps are localized to the endoplasmic reticulum membrane. The enzyme 1-acyl-sn-glycerol-3-phosphate acyltransferase converts LPA into phosphatidic acid (1,2-diacyl-sn-glycerol 3-phosphate) by esterifying an acyl-group to the sn-2 position of the glycerol backbone. Next, magnesium-dependent phosphatidate phosphatase catalyzes the conversion of phosphatidic acid into diacylglycerol. Last, the enzyme diacylglycerol O-acyltransferase synthesizes triacylglycerol from diacylglycerol and a fatty acyl-CoA.